Valine, leucine, and isoleucine metabolism in Escherichia coli O26 H11 str CVM10224
Subsystem of AGORA2 Escherichia coli O26 H11 str CVM10224, a genome-scale metabolic model of Escherichia coli O26 H11 str CVM10224, version 2.01. It holds 29 reactions and 28 genes.

reaction | equation | compartment | EC | gene rule | PMID
acyl-CoA dehydrogenase (Isobutiryl-CoA) | 2 isobutyryl-CoA(4-) + O2 -> 2 2-Methylprop-2-enoyl-CoA + 2 H2O | cytosol | 1.3.8.1 | BC18_RS04415 | -
dihydroxy-acid dehydratase (2,3-dihydroxy-3-methylbutanoate) | (R)-2,3-Dihydroxy-3-methylbutanoate -> 3-methyl-2-oxobutanoate + H2O | cytosol | 4.2.1.9 | 1165953.3.4880.peg | -
3-methyl-2-oxobutanoate synthase | 3-Carboxy-3-hydroxy-4-methylpentanoate + CoA + H+ <-> 3-methyl-2-oxobutanoate + Acetyl-CoA + H2O | cytosol | 2.3.3.13, 4.1.3.12 | 1165953.3.3347.peg | -
Valine Transaminase | 2-Oxoglutarate + L-valine <-> 3-methyl-2-oxobutanoate + L-glutamate | cytosol | 2.6.1.42, 2.6.1.6 | 1165953.3.4879_18.peg | -
Valine-pyruvate aminotransferase, reversible | Pyruvate + L-valine <-> 3-methyl-2-oxobutanoate + L-alanine | cytosol | 2.6.1.66 | 1165953.3.2752.peg | -
Isoleucine Transaminase | 2-Oxoglutarate + L-isoleucine <-> 3-methyl-2-oxopentanoate + L-glutamate | cytosol | 2.6.1.42 | 1165953.3.4879_18.peg | -
2-oxoisovalerate dehydrogenase (acylating; 3-methyl-2-oxopentanoate) | 3-methyl-2-oxopentanoate + CoA + NAD+ -> 2-methylbutanoyl-CoA(4-) + CO2 + NADH | cytosol | 1.2.1.25 | - | -
(S)-2-methylbutanoyl-CoA:oxygen 2,3-oxidoreductase | 2 2-methylbutanoyl-CoA(4-) + O2 -> 2 2-methylcrotonoyl-CoA(4-) + 2 H2O | cytosol | 1.3.8.1 | BC18_RS04415 | -
Leucine Transaminase | 2-Oxoglutarate + L-leucine <-> 4-methyl-2-oxopentanoate + L-glutamate | cytosol | 2.6.1.42, 2.6.1.6, 2.6.1.67 | 1165953.3.4879_18.peg | -
2-oxoisovalerate dehydrogenase (acylating; 4-methyl-2-oxopentaoate) | 4-methyl-2-oxopentanoate + CoA + NAD+ <-> CO2 + Isovaleryl-CoA + NADH | cytosol | 1.2.1.25 | - | -
3 hydroxyisobutyrate dehydrogenase | 3-hydroxy-2-methylpropanoate + NAD+ -> 2-methyl-3-oxopropanoate + H+ + NADH | cytosol | 1.1.1.31 | BC18_RS16355 or BC18_RS13835 | -
(2R,3S)-3-methylmalate:NAD+ oxidoreductase | D-erythro-3-Methylmalate + NAD+ -> 2-Oxobutanoate + CO2 + NADH | cytosol | - | 1165953.3.3346.peg | -
(S)-2-Aceto-2-hydroxybutanoate pyruvate-lyase (carboxylating) | 2-Oxobutanoate + Hydroxy ethyl Thiamin diphosphate <-> (S)-2-Aceto-2-hydroxybutanoate + Thiamine diphosphate | cytosol | 2.2.1.6 | 1165953.3.3352_6.peg or 1165953.3.3353_7.peg or 1165953.3.4877_6.peg or 1165953.3.4878_7.peg or 1165953.3.700_6.peg or 1165953.3.701_7.peg | -
(S)-2-Aceto-2-hydroxybutanoate isomerase | (S)-2-Aceto-2-hydroxybutanoate <-> (R)-3-Hydroxy-3-methyl-2-oxopentanoate | cytosol | 1.1.1.86, 5.4.99.3 | BC18_RS02455 | -
(R)-2,3-Dihydroxy-3-methylpentanoate:NADP+ oxidoreductase | (R)-2,3-Dihydroxy-3-methylpentanoate + NADP+ <-> (R)-3-Hydroxy-3-methyl-2-oxopentanoate + H+ + NADPH | cytosol | 1.1.1.86 | BC18_RS02455 | -
ketol-acid reductoisomerase (2-Acetolactate) | (S)-2-Aceto-2-hydroxybutanoate + H+ + NADPH <-> (R)-2,3-Dihydroxy-3-methylpentanoate + NADP+ | cytosol | 1.1.1.86 | 1165953.3.4883.peg | -
Dihydroxy-acid dehydratase (2,3-dihydroxy-3-methylpentanoate) | (R)-2,3-Dihydroxy-3-methylpentanoate -> 3-methyl-2-oxopentanoate + H2O | cytosol | 4.2.1.9 | 1165953.3.4880.peg | -
pyruvatethiamin diphosphate acetaldehydetransferase | H+ + Pyruvate + Thiamine diphosphate -> CO2 + Hydroxy ethyl Thiamin diphosphate | cytosol | 2.2.1.6 | ((BC18_RS09650 or BC18_RS23070 or BC18_RS02480) and (BC18_RS23075 or BC18_RS09655 or BC18_RS02485)) or BC18_RS21670 | -
2-Acetolactate pyruvate-lyase (carboxylating) | (S)-2-Acetolactate + Thiamine diphosphate <-> Hydroxy ethyl Thiamin diphosphate + Pyruvate | cytosol | 2.2.1.6 | 1165953.3.3352_6.peg or 1165953.3.3353_7.peg or 1165953.3.4877_6.peg or 1165953.3.4878_7.peg or 1165953.3.700_6.peg or 1165953.3.701_7.peg | -
Lipoamide synthase | S-Acetyldihydrolipoamide + Thiamine diphosphate -> Hydroxy ethyl Thiamin diphosphate + lipoamide | cytosol | 1.2.4.1 | BC18_RS21670 | -
3-isopropylmalate dehydrogenase (EC 1.1.1.85) | 3-Carboxy-2-hydroxy-4-methylpentanoate + NAD+ <-> 3-Carboxy-4-methyl-2-oxopentanoate + H+ + NADH | cytosol | 1.1.1.85 | 1165953.3.3346.peg | -
2-Oxo-4-methyl-3-carboxypentanoate decarboxylation | 3-Carboxy-4-methyl-2-oxopentanoate + H+ -> 4-methyl-2-oxopentanoate + CO2 | cytosol | 1.1.1.85 | - | -
3-isopropylmalate dehydratase | 3-Carboxy-2-hydroxy-4-methylpentanoate <-> 2-Isopropylmaleate + H2O | cytosol | 4.2.1.33 | 1165953.3.3344_16.peg or 1165953.3.3345_15.peg | -
2-isopropylmalate hydratase | 2-Isopropylmaleate + H2O <-> 3-Carboxy-3-hydroxy-4-methylpentanoate | cytosol | 4.2.1.33 | 1165953.3.3344_16.peg or 1165953.3.3345_15.peg | -
ketol-acid reductoisomerase (2,3-dihydroxy-3-methylbutanoate) | (R)-2,3-Dihydroxy-3-methylbutanoate + NADP+ <-> (S)-2-Acetolactate + H+ + NADPH | cytosol | 1.1.1.86 | 1165953.3.4883.peg | -
(S)-2-Acetolactate isomerase | (S)-2-Acetolactate <-> 2-Oxo-3-hydroxyisovalerate | cytosol | 5.4.99.3, 1.1.1.86 | 1165953.3.4883.peg | -
ketol-acid reductoisomerase (2,3-dihydroxy-3-methylbutanoate) | (R)-2,3-Dihydroxy-3-methylbutanoate + NADP+ <-> 2-Oxo-3-hydroxyisovalerate + H+ + NADPH | cytosol | 1.1.1.86 | 1165953.3.4883.peg | -
2-Methylacetyl-CoA thiolase | 2-methylacetoacetyl-CoA(4-) + CoA -> Acetyl-CoA + Propanoyl-CoA | cytosol | 2.3.1.16 | BC18_RS16360 or BC18_RS13830 | -
Methylmalonyl Coenzyme A Decarboxylase | H+ + (S)-methylmalonyl-CoA(5-) -> CO2 + Propanoyl-CoA | cytosol | 4.1.1.9 | BC18_RS04975 | -

Genes: BC18_RS02455, 1165953.3.3347.peg, 1165953.3.3352_6.peg, 1165953.3.3353_7.peg, 1165953.3.4877_6.peg, 1165953.3.4878_7.peg, 1165953.3.700_6.peg, 1165953.3.701_7.peg, BC18_RS09650, BC18_RS23070, BC18_RS02480, BC18_RS23075, BC18_RS09655, BC18_RS02485, BC18_RS21670, BC18_RS04415, 1165953.3.4883.peg, 1165953.3.4880.peg, BC18_RS16355, BC18_RS13835, 1165953.3.4879_18.peg, 1165953.3.3346.peg, 1165953.3.3344_16.peg, 1165953.3.3345_15.peg, BC18_RS16360, BC18_RS13830, BC18_RS04975, 1165953.3.2752.peg